GEM_coregenes_L_fermentum__in_MRS (Wannesvb/2025_GEMS_syncom_vagina): Cell Envelope Biosynthesis
Organism: an organism or community that the file does not name
24 reactions and 19 genes.
The model file names no subsystems; reactions are grouped by the subsystem or pathway that their identifiers have in BiGG, VMH, KEGG or MetaCyc, so a group may be only a fragment of its pathway.

- (R)-3-Hydroxyoctanoyl-[acyl-carrier protein] => H2O + Trans-Oct-2-enoyl-[acyl-carrier protein] in the cytosol. 3-hydroxyacyl-[acyl-carrier-protein] dehydratase (n-C8:0) (EC 2.3.1.-, 2.3.1.85, 2.3.1.86, 4.2.1.58, 4.2.1.59, 4.2.1.61), encoded by GCF_934201835_1_ERR7738545_bin_98_protein_faa_WP_046948229_1.
- H+ + Nicotinamide adenine dinucleotide - reduced + Trans-Oct-2-enoyl-[acyl-carrier protein] => Nicotinamide adenine dinucleotide + Octanoyl-ACP (n-C8:0ACP) in the cytosol. Enoyl-[acyl-carrier-protein] reductase (NADH) (n-C8:0) (EC 2.3.1.-), no gene assigned.
- H2O + Octanoyl-ACP (n-C8:0ACP) => Acyl carrier protein + H+ + Octanoate (n-C8:0) in the cytosol. Fatty-acyl-ACP hydrolase (EC 3.1.2.21), no gene assigned.
- 2 D-Alanine + ATP <=> ADP + D-Alanyl-D-alanine + H+ + Phosphate in the cytosol. D-alanine-D-alanine ligase (reversible) (EC 6.3.2.4), encoded by GCF_003346795_1_ASM334679v1_protein_faa_WP_003682759_1.
- D-Alanyl-D-alanine + ATP + UDP-N-acetylmuramoyl-L-alanyl-D-gamma-glutamyl-meso-2,6-diaminopimelate => ADP + H+ + Phosphate + UDP-N-acetylmuramoyl-L-alanyl-D-glutamyl-meso-2,6-diaminopimeloyl-D-alanyl-D-alanine in the cytosol. UDP-N-acetylmuramoyl-L-alanyl-D-glutamyl-meso-2,6-diaminopimeloyl-D-alanyl-D-alanine synthetase (EC 6.3.2.10), encoded by GCF_018866265_1_ASM1886626v1_protein_faa_WP_003686468_1.
- Undecaprenyl phosphate + UDP-N-acetylmuramoyl-L-alanyl-D-glutamyl-meso-2,6-diaminopimeloyl-D-alanyl-D-alanine => Undecaprenyl-diphospho-N-acetylmuramoyl-L-alanyl-D-glutamyl-meso-2,6-diaminopimeloyl-D-alanyl-D-alanine + UMP in the cytosol. Phospho-N-acetylmuramoyl-pentapeptide-transferase (meso-2,6-diaminopimelate) (EC 2.7.8.13), encoded by GCF_945190275_1_fsol_strainB_protein_faa_WP_003682135_1.
- UDP-N-acetyl-D-glucosamine + Undecaprenyl-diphospho-N-acetylmuramoyl-L-alanyl-D-glutamyl-meso-2,6-diaminopimeloyl-D-alanyl-D-alanine => H+ + Undecaprenyl-diphospho-N-acetylmuramoyl-(N-acetylglucosamine)-L-ala-D-glu-meso-2,6-diaminopimeloyl-D-ala-D-ala + UDP in the cytosol. UDP-N-acetylglucosamine-N-acetylmuramyl-(pentapeptide)pyrophosphoryl-undecaprenol N-acetylglucosamine transferase (EC 2.4.1.227), encoded by GCF_018398375_1_ASM1839837v1_protein_faa_WP_003682130_1.
- H2O + Tetradecanoyl-CoA (n-C14:0CoA) => Coenzyme A + H+ + Tetradecanoate (n-C14:0) in the cytosol. Fatty-acid-CoA thioesterase (tetradecanoate) (EC 3.1.2.2), encoded by GCF_001436835_1_ASM143683v1_protein_faa_WP_079247417_1.
- H2O + Palmitoyl-CoA (n-C16:0CoA) => Coenzyme A + H+ + Hexadecanoate (n-C16:0) in the cytosol. Fatty-acid-CoA thioesterase (hexadecanoate) (EC 3.1.2.2, 3.1.2.22), encoded by GCF_001436835_1_ASM143683v1_protein_faa_WP_079247417_1.
- H2O + Hexadecenoyl-CoA (n-C16:1CoA) => Coenzyme A + H+ + Hexadecenoate (n-C16:1) in the cytosol. Fatty-acid-CoA thioesterase (hexadecenoate), encoded by GCF_001436835_1_ASM143683v1_protein_faa_WP_079247417_1.
- Acetyl-CoA + D-Glucosamine 1-phosphate => N-Acetyl-D-glucosamine 1-phosphate + Coenzyme A + H+ in the cytosol. Glucosamine-1-phosphate N-acetyltransferase (EC 2.3.1.157, 2.3.1.4), encoded by GCF_022844685_1_ASM2284468v1_protein_faa_WP_076811236_1.
- N-Acetyl-D-glucosamine 1-phosphate + H+ + UTP => Diphosphate + UDP-N-acetyl-D-glucosamine in the cytosol. UDP-N-acetylglucosamine diphosphorylase (EC 2.7.7.23), encoded by GCF_022844685_1_ASM2284468v1_protein_faa_WP_076811236_1.
- UDP-N-acetyl-D-glucosamine <=> UDP-N-acetyl-D-mannosamine in the cytosol. UDP-N-acetylglucosamine 2-epimerase (EC 5.1.3.14), no gene assigned.
- Phosphoenolpyruvate + UDP-N-acetyl-D-glucosamine => Phosphate + UDP-N-acetyl-3-O-(1-carboxyvinyl)-D-glucosamine in the cytosol. UDP-N-acetylglucosamine 1-carboxyvinyltransferase (EC 2.5.1.7), encoded by GCF_005864145_1_ASM586414v1_protein_faa_WP_103205529_1 or GCF_025185985_1_ASM2518598v1_protein_faa_WP_104877808_1.
- H+ + Nicotinamide adenine dinucleotide phosphate - reduced + UDP-N-acetyl-3-O-(1-carboxyvinyl)-D-glucosamine => Nicotinamide adenine dinucleotide phosphate + UDP-N-acetylmuramate in the cytosol. UDP-N-acetylenolpyruvoylglucosamine reductase (EC 1.3.1.98), encoded by GCF_945190275_1_fsol_strainB_protein_faa_WP_003682662_1.
- L-Alanine + ATP + UDP-N-acetylmuramate => ADP + H+ + Phosphate + UDP-N-acetylmuramoyl-L-alanine in the cytosol. UDP-N-acetylmuramoyl-L-alanine synthetase (EC 6.3.2.8), encoded by GCF_021278125_1_ASM2127812v1_protein_faa_WP_003683692_1.
- ATP + D-Glutamate + UDP-N-acetylmuramoyl-L-alanine => ADP + H+ + Phosphate + UDP-N-acetylmuramoyl-L-alanyl-D-glutamate in the cytosol. UDP-N-acetylmuramoyl-L-alanyl-D-glutamate synthetase (EC 6.3.2.9), encoded by GCA_025191605_1_ASM2519160v1_protein_faa_MCT3438356_1.
- Meso-2,6-Diaminoheptanedioate + ATP + UDP-N-acetylmuramoyl-L-alanyl-D-glutamate => ADP + H+ + Phosphate + UDP-N-acetylmuramoyl-L-alanyl-D-gamma-glutamyl-meso-2,6-diaminopimelate in the cytosol. UDP-N-acetylmuramoyl-L-alanyl-D-glutamyl-meso-2,6-diaminopimelate synthetase (EC 6.3.2.13), encoded by GCF_022509325_1_ASM2250932v1_protein_faa_WP_057728073_1.
- D-Glucose 1-phosphate + H+ + UTP => Diphosphate + UDPglucose in the cytosol. UTP-glucose-1-phosphate uridylyltransferase (irreversible) (EC 2.7.7.64, 2.7.7.9), encoded by GCF_028462585_1_ASM2846258v1_protein_faa_WP_003682593_1.
- D-Fructose 6-phosphate + L-Glutamine => D-Glucosamine 6-phosphate + L-Glutamate in the cytosol. Glutamine-fructose-6-phosphate transaminase (EC 2.6.1.16), encoded by GCF_025191625_1_ASM2519162v1_protein_faa_WP_003682666_1.
- D-Glucosamine 1-phosphate <=> D-Glucosamine 6-phosphate in the cytosol. Phosphoglucosamine mutase (EC 5.4.2.10), encoded by GCF_900205745_1_Lf_IMDO_130101_protein_faa_WP_104877902_1.
- D-Glutamate <=> L-Glutamate in the cytosol. Glutamate racemase (EC 5.1.1.3), encoded by GCF_002863265_1_ASM286326v1_protein_faa_WP_012390977_1.
- H2O + 1D-myo-Inositol 1-phosphate => Myo-Inositol + Phosphate in the cytosol. Myo-inositol 1-phosphatase (EC 3.1.3.25), encoded by GCF_025191565_1_ASM2519156v1_protein_faa_WP_003686368_1.
- H2O + Undecaprenyl diphosphate => H+ + Phosphate + Undecaprenyl phosphate in the cytosol. Undecaprenyl-diphosphatase, encoded by GCF_025122475_1_ASM2512247v1_protein_faa_WP_004562945_1.